iTpar (maureencarey/paradigm): Sterol Metabolism
Organism: an organism or community that the file does not name
6 reactions.
The model file names no subsystems; reactions are grouped by the subsystem or pathway that their identifiers have in BiGG, VMH, KEGG or MetaCyc, so a group may be only a fragment of its pathway.

reaction | equation | compartment | EC | gene rule | PMID
C 22 sterol desaturase  NADP | Ergosta 5 7 24 28 trienol + H+ + NADPH + O2 → Ergosta 5 7 22 24 28 tetraen 3beta ol + 2 H2O + NADP+ | cytoplasm | - | - | -
Acyl CoAepisterol acyltransferase  yeast specific | 0.01 Episterol + 0.655 Hexadecenoyl-CoA (n-C16:1CoA) + 0.01 Hexacosanoyl CoA n C260CoA + 0.27 Octadecenoyl-CoA (n-C18:1CoA) + 0.02 Palmitoyl-CoA (n-C16:0CoA) + 0.03 Stearoyl-CoA (n-C18:0CoA) + 0.015 Tetradecanoyl-CoA (n-C14:0CoA) → CoA + 0.01 Episterol ester yeast specific | cytoplasm | - | - | -
Acyl CoAzymosterol acyltransferase  yeast specific | 0.655 Hexadecenoyl-CoA (n-C16:1CoA) + 0.01 Hexacosanoyl CoA n C260CoA + 0.27 Octadecenoyl-CoA (n-C18:1CoA) + 0.02 Palmitoyl-CoA (n-C16:0CoA) + 0.03 Stearoyl-CoA (n-C18:0CoA) + 0.015 Tetradecanoyl-CoA (n-C14:0CoA) + 0.01 Zymosterol → CoA + 0.01 Zymosterol ester yeast specific | cytoplasm | - | - | -
Acyl CoAergosterol acyltransferase  yeast specific | 0.01 Ergosterol + 0.655 Hexadecenoyl-CoA (n-C16:1CoA) + 0.01 Hexacosanoyl CoA n C260CoA + 0.27 Octadecenoyl-CoA (n-C18:1CoA) + 0.02 Palmitoyl-CoA (n-C16:0CoA) + 0.03 Stearoyl-CoA (n-C18:0CoA) + 0.015 Tetradecanoyl-CoA (n-C14:0CoA) → CoA + 0.01 Ergosterol ester yeast specific | cytoplasm | - | - | -
Acyl CoAfecosterol acyltransferase  yeast specific | 0.01 Fecosterol + 0.655 Hexadecenoyl-CoA (n-C16:1CoA) + 0.01 Hexacosanoyl CoA n C260CoA + 0.27 Octadecenoyl-CoA (n-C18:1CoA) + 0.02 Palmitoyl-CoA (n-C16:0CoA) + 0.03 Stearoyl-CoA (n-C18:0CoA) + 0.015 Tetradecanoyl-CoA (n-C14:0CoA) → CoA + 0.01 Fecosterol ester yeast specific | cytoplasm | - | - | -
Acyl CoAlanosterol acyltransferase  yeast specific | 0.655 Hexadecenoyl-CoA (n-C16:1CoA) + 0.01 Hexacosanoyl CoA n C260CoA + 0.01 Lanosterol + 0.27 Octadecenoyl-CoA (n-C18:1CoA) + 0.02 Palmitoyl-CoA (n-C16:0CoA) + 0.03 Stearoyl-CoA (n-C18:0CoA) + 0.015 Tetradecanoyl-CoA (n-C14:0CoA) → CoA + 0.01 Lanosterol ester yeast specific | cytoplasm | - | - | -